Escherichia coli 042 (maitevs/proyecto_redes): Transport, Outer Membrane Porin
Organism: Escherichia coli 042
98 reactions.
The model file names no subsystems; reactions are grouped by the subsystem or pathway that their identifiers have in BiGG, VMH, KEGG or MetaCyc, so a group may be only a fragment of its pathway.

1. Acetaldehyde diffusion extracellular to periplasm
   Acetaldehyde [extracellular] <=> Acetaldehyde [periplasm]

2. Biotin diffusion extracellular to periplasm
   Biotin [extracellular] <=> Biotin [periplasm]

3. Calcium(2+) diffusion extracellular to periplasm, EC 3.6.3.8
   Calcium(2+) [extracellular] <=> Calcium(2+) [periplasm]

4. Cadmium diffusion extracellular to periplasm
   Cadmium [extracellular] <=> Cadmium [periplasm]

5. L-cysteinylglycine diffusion extracellular to periplasm
   L-cysteinylglycine [extracellular] <=> L-cysteinylglycine [periplasm]

6. Citrate diffusion extracellular to periplasm
   Citrate [extracellular] <=> Citrate [periplasm]

7. Chloride diffusion extracellular to periplasm
   Chloride [extracellular] <=> Chloride [periplasm]

8. Carbon dioxide diffusion extracellular to periplasm
   CO2 [extracellular] <=> CO2 [periplasm]

9. Co2+ diffusion extracellular to periplasm
   Co2+ [extracellular] <=> Co2+ [periplasm]

10. Cu2+ diffusion extracellular to periplasm
   Cu2+ [extracellular] <=> Cu2+ [periplasm]

11. Ethanol diffusion extracellular to periplasm
   Ethanol [extracellular] <=> Ethanol [periplasm]

12. Fe2+ diffusion extracellular to periplasm
   Fe2+ [extracellular] <=> Fe2+ [periplasm]

13. Fe3+ diffusion extracellular to periplasm
   Fe3+ [extracellular] <=> Fe3+ [periplasm]

14. Formate diffusion extracellular to periplasm
   Formate [extracellular] <=> Formate [periplasm]

15. Glycine betaine diffusion extracellular to periplasm
   Glycine betaine [extracellular] <=> Glycine betaine [periplasm]

16. Water diffusion extracellular to periplasm
   H2O [extracellular] <=> H2O [periplasm]

17. Hg2+ diffusion extracellular to periplasm
   Hg2+ [extracellular] <=> Hg2+ [periplasm]

18. Proton diffusion extracellular to periplasm
   H+ [extracellular] <=> H+ [periplasm]

19. Potassium diffusion extracellular to periplasm
   Potassium [extracellular] <=> Potassium [periplasm]

20. Magnesium diffusion extracellular to periplasm
   Magnesium (Mg2+) [extracellular] <=> Magnesium (Mg2+) [periplasm]

21. Ammonium diffusion extracellular to periplasm
   Ammonium [extracellular] <=> Ammonium [periplasm]

22. Nitrite diffusion extracellular to periplasm
   Nitrite [extracellular] <=> Nitrite [periplasm]

23. Nitrate diffusion extracellular to periplasm
   Nitrate [extracellular] <=> Nitrate [periplasm]

24. O2 diffusion extracellular to periplasm
   O2 [extracellular] <=> O2 [periplasm]

25. Ornithine diffusion extracellular to periplasm
   L-Ornithine [extracellular] <=> L-Ornithine [periplasm]

26. Hydrogenphosphate diffusion extracellular to periplasm
   phosphate [extracellular] <=> phosphate [periplasm]

27. Putrescine diffusion extracellular to periplasm
   Putrescine [extracellular] <=> Putrescine [periplasm]

28. Sulfate diffusion extracellular to periplasm
   Sulfate [extracellular] <=> Sulfate [periplasm]

29. Spermidine diffusion extracellular to periplasm
   Spermidine [extracellular] <=> Spermidine [periplasm]

30. Succinate diffusion extracellular to periplasm
   Succinate [extracellular] <=> Succinate [periplasm]

31. Uracil diffusion extracellular to periplasm
   Uracil [extracellular] <=> Uracil [periplasm]

32. Acetoacetate diffusion extracellular to periplasm
   Acetoacetate [extracellular] <=> Acetoacetate [periplasm]

33. Acetate diffusion extracellular to periplasm
   Acetate [extracellular] <=> Acetate [periplasm]

34. 2-Oxoglutarate diffusion extracellular to periplasm
   2-Oxoglutarate [extracellular] <=> 2-Oxoglutarate [periplasm]

35. Arbutin diffusion extracellular to periplasm
   Arbutin [extracellular] <=> Arbutin [periplasm]

36. Arsenite diffusion extracellular to periplasm
   Arsenite [extracellular] <=> Arsenite [periplasm]

37. Butanesulfonate diffusion extracellular to periplasm
   Butanesulfonate [extracellular] <=> Butanesulfonate [periplasm]

38. Butyrate diffusion extracellular to periplasm
   Butyrate [extracellular] <=> Butyrate [periplasm]

39. L-Carnitine diffusion extracellular to periplasm
   L-Carnitine [extracellular] <=> L-Carnitine [periplasm]

40. 2-deoxy-D-ribose diffusion extracellular to periplasm
   2-deoxy-D-ribose [extracellular] <=> 2-deoxy-D-ribose [periplasm]

41. Ethanesulfonate diffusion extracellular to periplasm
   Ethanesulfonate [extracellular] <=> Ethanesulfonate [periplasm]

42. D-Fructose diffusion extracellular to periplasm
   D-Fructose [extracellular] <=> D-Fructose [periplasm]

43. Fumarate diffusion extracellular to periplasm
   Fumarate [extracellular] <=> Fumarate [periplasm]

44. Galactitol diffusion extracellular to periplasm
   Galactitol [extracellular] <=> Galactitol [periplasm]

45. D-Galactose diffusion extracellular to periplasm
   D-Galactose [extracellular] <=> D-Galactose [periplasm]

46. D-Glucosamine diffusion extracellular to periplasm
   D-Glucosamine [extracellular] <=> D-Glucosamine [periplasm]

47. D-glucarate(2-) diffusion extracellular to periplasm
   D-glucarate(2-) [extracellular] <=> D-glucarate(2-) [periplasm]

48. Glycerol 3-phosphate diffusion extracellular to periplasm
   Glycerol 3-phosphate [extracellular] <=> Glycerol 3-phosphate [periplasm]

49. Glycerol diffusion extracellular to periplasm
   Glycerol [extracellular] <=> Glycerol [periplasm]

50. Hydrogen diffusion extracellular to periplasm
   Hydrogen [extracellular] <=> Hydrogen [periplasm]

51. Indole diffusion extracellular to periplasm
   Indole [extracellular] <=> Indole [periplasm]

52. Isethionic acid diffusion extracellular to periplasm
   Isethionic acid [extracellular] <=> Isethionic acid [periplasm]

53. D-Mannose diffusion extracellular to periplasm
   D-Mannose [extracellular] <=> D-Mannose [periplasm]

54. D-Mannitol diffusion extracellular to periplasm
   D-Mannitol [extracellular] <=> D-Mannitol [periplasm]

55. Methanesulfonate diffusion extracellular to periplasm
   Methanesulfonate [extracellular] <=> Methanesulfonate [periplasm]

56. Propionate diffusion extracellular to periplasm
   Propionate [extracellular] <=> Propionate [periplasm]

57. L-Rhamnose diffusion extracellular to periplasm
   L-Rhamnose [extracellular] <=> L-Rhamnose [periplasm]

58. Salicin diffusion extracellular to periplasm
   Salicin [extracellular] <=> Salicin [periplasm]

59. Sucrose diffusion extracellular to periplasm
   Sucrose [extracellular] <=> Sucrose [periplasm]

60. Sulfoacetate diffusion extracellular to periplasm
   Sulfoacetate [extracellular] <=> Sulfoacetate [periplasm]

61. Taurine diffusion extracellular to periplasm
   Taurine [extracellular] <=> Taurine [periplasm]

62. Trehalose diffusion extracellular to periplasm
   Trehalose [extracellular] <=> Trehalose [periplasm]

63. Xanthine diffusion extracellular to periplasm
   Xanthine [extracellular] <=> Xanthine [periplasm]

64. Allantoin diffusion extracellular to periplasm
   Allantoin [extracellular] <=> Allantoin [periplasm]

65. Cytosine diffusion extracellular to periplasm
   Cytosine [extracellular] <=> Cytosine [periplasm]

66. D-gluconate diffusion extracellular to periplasm
   D-gluconate [extracellular] <=> D-gluconate [periplasm]

67. Nicotinate diffusion extracellular to periplasm
   Nicotinate [extracellular] <=> Nicotinate [periplasm]

68. Thiamin diffusion extracellular to periplasm
   Thiamin [extracellular] <=> Thiamin [periplasm]

69. Trimethylamine N-oxide diffusion extracellular to periplasm
   Trimethylamine-N-oxide [extracellular] <=> Trimethylamine-N-oxide [periplasm]

70. Trimethylamine diffusion extracellular to periplasm
   Trimethylamine [extracellular] <=> Trimethylamine [periplasm]

71. Thiosulfate(2-) diffusion extracellular to periplasm
   Thiosulfate(2-) [extracellular] <=> Thiosulfate(2-) [periplasm]

72. Dopamine diffusion extracellular to periplasm
   Dopamine [extracellular] <=> Dopamine [periplasm]

73. Hydrogen sulfide diffusion extracellular to periplasm
   Hydrosulfide [extracellular] <=> Hydrosulfide [periplasm]

74. Pyridoxamine diffusion extracellular to periplasm
   Pyridoxamine [extracellular] <=> Pyridoxamine [periplasm]

75. Pyridoxine diffusion extracellular to periplasm
   Pyridoxine [extracellular] <=> Pyridoxine [periplasm]

76. Pyridoxal diffusion extracellular to periplasm
   Pyridoxal [extracellular] <=> Pyridoxal [periplasm]

77. Glycine diffusion extracellular to periplasm
   Glycine [extracellular] <=> Glycine [periplasm]

78. Gamma-butyrobetaine diffusion extracellular to periplasm
   4-(trimethylammonio)butanoate [extracellular] <=> 4-(trimethylammonio)butanoate [periplasm]

79. NMN diffusion extracellular to periplasm
   NMN [extracellular] <=> NMN [periplasm]

80. Urea diffusion extracellular to periplasm
   Urea [extracellular] <=> Urea [periplasm]

81. D-Galacturonate diffusion extracellular to periplasm
   D-Galacturonate [extracellular] <=> D-Galacturonate [periplasm]

82. D-glucuronate diffusion extracellular to periplasm
   D-glucuronate [extracellular] <=> D-glucuronate [periplasm]

83. Lactose diffusion extracellular to periplasm
   Lactose [extracellular] <=> Lactose [periplasm]

84. Cyanate diffusion extracellular to periplasm
   Cyanate [extracellular] <=> Cyanate [periplasm]

85. Methanol diffusion extracellular to periplasm
   Methanol [extracellular] <=> Methanol [periplasm]

86. Etha[c] diffusion extracellular to periplasm
   Ethanolamine [extracellular] <=> Ethanolamine [periplasm]

87. Dimethyl sulfoxide diffusion extracellular to periplasm
   Dimethyl sulfoxide [extracellular] <=> Dimethyl sulfoxide [periplasm]

88. Dimethyl sulfide diffusion extracellular to periplasm
   Dimethyl sulfide [extracellular] <=> Dimethyl sulfide [periplasm]

89. Phenylpropanoate diffusion extracellular to periplasm
   3-phenylpropanoic acid [extracellular] <=> 3-phenylpropanoic acid [periplasm]

90. Selenate diffusion extracellular to periplasm
   Selenate [extracellular] <=> Selenate [periplasm]

91. Cytidine diffusion extracellular to periplasm
   Cytidine [extracellular] <=> Cytidine [periplasm]

92. Deoxyguanosine diffusion extracellular to periplasm
   Deoxyguanosine [extracellular] <=> Deoxyguanosine [periplasm]

93. D-Glucose 6-phosphate diffusion extracellular to periplasm
   D-Glucose 6-phosphate [extracellular] <=> D-Glucose 6-phosphate [periplasm]

94. D-Mannose 6-phosphate diffusion extracellular to periplasm
   D-Mannose 6-phosphate [extracellular] <=> D-Mannose 6-phosphate [periplasm]

95. Guanosine diffusion extracellular to periplasm
   Guanosine [extracellular] <=> Guanosine [periplasm]

96. Glycolate diffusion extracellular to periplasm
   Glycolate [extracellular] <=> Glycolate [periplasm]

97. Formaldehyde diffusion extracellular to periplasm
   Formaldehyde [extracellular] <=> Formaldehyde [periplasm]

98. D-Fructuronate diffusion extracellular to periplasm
   D-Fructuronate [extracellular] <=> D-Fructuronate [periplasm]